Pathway: Fructose and mannose metabolism - Salmonella enterica subsp. enterica serovar Bareilly
KEGG pathway seeb00051
Organism: Salmonella enterica subsp. enterica serovar Bareilly (Prokaryotes > Bacteria > Enterobacteria > Salmonella)
Genes are placed on KEGG's reference pathway by orthology. The organism may not use every step.
Class: Metabolism > Carbohydrate metabolism

GDP-Man biosynthesis, Fru-6P => GDP-Man (module M01000, complete in this genome)
(1) D-Fructose 6-phosphate <=> D-Mannose 6-phosphate. D-Mannose 6-phosphate <=> D-Fructose 6-phosphate (R00772, EC 5.3.1.8). Catalysed by mannose-6-phosphate isomerase: SEEB0189_012195.
(2) D-Mannose 6-phosphate <=> D-Mannose 1-phosphate (R01818, EC 5.4.2.8). Catalysed by phosphomannomutase: SEEB0189_008985, SEEB0189_009045.
(3) D-Mannose 1-phosphate => GDP-mannose. GTP + D-Mannose 1-phosphate <=> Diphosphate + GDP-mannose (R00885, EC 2.7.7.13). Catalysed by mannose-1-phosphate guanylyltransferase: cpsB (SEEB0189_008980), cpsB (SEEB0189_009040).

GDP-L-Fuc biosynthesis, GDP-Man => GDP-L-Fuc (module M01016, complete in this genome)
(1) GDP-mannose => GDP-4-dehydro-6-deoxy-D-mannose. GDP-mannose <=> GDP-4-dehydro-6-deoxy-D-mannose + H2O (R00888, EC 4.2.1.47). Catalysed by GDPmannose 4,6-dehydratase: SEEB0189_008960.
(2) GDP-4-dehydro-6-deoxy-D-mannose => GDP-L-fucose. GDP-L-fucose + NADP+ <=> GDP-4-dehydro-6-deoxy-D-mannose + NADPH + H+ (R05692, EC 1.1.1.271). Catalysed by GDP-L-fucose synthase: SEEB0189_008965.

Further reactions
D-Fructose => D-Fructose 6-phosphate. ATP + D-Fructose <=> ADP + D-Fructose 6-phosphate (R00760, EC 2.7.1.4). Catalysed by fructokinase: SEEB0189_017335.
D-Fructose 6-phosphate => D-Fructose 1,6-bisphosphate. ATP + D-Fructose 6-phosphate <=> ADP + D-Fructose 1,6-bisphosphate (R00756, EC 2.7.1.11). Catalysed by 6-phosphofructokinase 1: SEEB0189_022035; 6-phosphofructokinase 2: SEEB0189_012900.
D-Fructose 1,6-bisphosphate => D-Fructose 6-phosphate. D-Fructose 1,6-bisphosphate + H2O <=> D-Fructose 6-phosphate + Orthophosphate (R00762, EC 3.1.3.11). Catalysed by fructose-1,6-bisphosphatase II: SEEB0189_021920; fructose-1,6-bisphosphatase I: SEEB0189_020300.
D-Fructose 1,6-bisphosphate <=> D-Glyceraldehyde 3-phosphate. D-Fructose 1,6-bisphosphate <=> Glycerone phosphate + D-Glyceraldehyde 3-phosphate (R01068, EC 4.1.2.13). Catalysed by fructose-bisphosphate aldolase, class II: SEEB0189_004545; fructose-bisphosphate aldolase, class I: SEEB0189_008810.
D-Glyceraldehyde 3-phosphate <=> Glycerone phosphate (R01015, EC 5.3.1.1). Catalysed by triosephosphate isomerase (TIM): SEEB0189_021940.
D-Fructose 1-phosphate <=> Glycerone phosphate + D-Glyceraldehyde (R02568, EC 4.1.2.13). Catalysed by fructose-bisphosphate aldolase, class II: SEEB0189_004545; fructose-bisphosphate aldolase, class I: SEEB0189_008810.
D-Fructose 1-phosphate => D-Fructose 1,6-bisphosphate. ATP + D-Fructose 1-phosphate <=> ADP + D-Fructose 1,6-bisphosphate (R13203, EC 2.7.1.56). Catalysed by 1-phosphofructokinase: fruK (SEEB0189_008485).
D-Fructose => D-Fructose 1-phosphate. Protein N(pi)-phospho-L-histidine + D-Fructose <=> Protein histidine + D-Fructose 1-phosphate (R03232, EC 2.7.1.202). Catalysed by fructose PTS system EIIBC or EIIC component: SEEB0189_000590, SEEB0189_003595, SEEB0189_008490.
D-Mannose => D-Mannose 6-phosphate. Protein N(pi)-phospho-L-histidine + D-Mannose <=> Protein histidine + D-Mannose 6-phosphate (R02630, EC 2.7.1.191). Catalysed by mannose PTS system EIIA component: SEEB0189_016395; mannose PTS system EIIAB component: SEEB0189_010345; mannose PTS system EIIC component: SEEB0189_010340; mannose PTS system EIID component: SEEB0189_010335.
2-(alpha-D-Mannosyl)-3-phosphoglycerate => 2-O-(alpha-D-Mannosyl)-D-glycerate. 2-(alpha-D-Mannosyl)-3-phosphoglycerate + H2O <=> 2-O-(alpha-D-Mannosyl)-D-glycerate + Orthophosphate (R05790, EC 3.1.3.70). Catalysed by mannosyl-3-phosphoglycerate phosphatase: SEEB0189_009555.
L-Rhamnose <=> L-Rhamnulose (R02437, EC 5.3.1.14). Catalysed by L-rhamnose isomerase: SEEB0189_022120.
L-Rhamnulose => L-Rhamnulose 1-phosphate. ATP + L-Rhamnulose <=> ADP + L-Rhamnulose 1-phosphate (R03014, EC 2.7.1.5). Catalysed by rhamnulokinase: rhaB (SEEB0189_022115).
L-Rhamnulose 1-phosphate => (S)-Lactaldehyde + Glycerone phosphate. L-Rhamnulose 1-phosphate <=> Glycerone phosphate + (S)-Lactaldehyde (R02263, EC 4.1.2.19). Catalysed by rhamnulose-1-phosphate aldolase: SEEB0189_022125.
L-Rhamnonate => 2-Dehydro-3-deoxy-L-rhamnonate. L-Rhamnonate <=> 2-Dehydro-3-deoxy-L-rhamnonate + H2O (R03774, EC 4.2.1.90). Catalysed by L-rhamnonate dehydratase: SEEB0189_008115.
2-Dehydro-3-deoxy-L-rhamnonate => (S)-Lactaldehyde. 2-Dehydro-3-deoxy-L-rhamnonate <=> (S)-Lactaldehyde + Pyruvate (R02261, EC 4.1.2.53). Catalysed by 2-dehydro-3-deoxy-L-rhamnonate aldolase: SEEB0189_008125.
D-Sorbitol <=> D-Fructose. D-Sorbitol + NAD+ <=> D-Fructose + NADH + H+ (R00875, EC 1.1.1.14). Catalysed by L-iditol 2-dehydrogenase: SEEB0189_013095.
alpha-D-Glucose <=> D-Fructose (R00878, EC 5.3.1.5). Catalysed by xylose isomerase: SEEB0189_001575.
D-Sorbitol => Sorbitol 6-phosphate. Protein N(pi)-phospho-L-histidine + D-Sorbitol <=> Protein histidine + Sorbitol 6-phosphate (R05820, EC 2.7.1.198). Catalysed by glucitol/sorbitol PTS system EIIA component: SEEB0189_006000; glucitol/sorbitol PTS system EIIB component: srlE (SEEB0189_006005); glucitol/sorbitol PTS system EIIC component: srlA (SEEB0189_006010).
Sorbitol 6-phosphate <=> D-Fructose 6-phosphate. Sorbitol 6-phosphate + NAD+ <=> D-Fructose 6-phosphate + NADH + H+ (R07133, EC 1.1.1.140). Catalysed by sorbitol-6-phosphate 2-dehydrogenase: SEEB0189_005995.
L-Fucose <=> L-Fuculose (R03163, EC 5.3.1.25, 5.3.1.3). Catalysed by L-fucose/D-arabinose isomerase: fucI (SEEB0189_005245).
L-Fuculose => L-Fuculose 1-phosphate. ATP + L-Fuculose <=> ADP + L-Fuculose 1-phosphate (R03241, EC 2.7.1.51). Catalysed by L-fuculokinase: SEEB0189_005240.
L-Fuculose 1-phosphate => (S)-Lactaldehyde + Glycerone phosphate. L-Fuculose 1-phosphate <=> Glycerone phosphate + (S)-Lactaldehyde (R02262, EC 4.1.2.17). Catalysed by L-fuculose-phosphate aldolase: SEEB0189_005255.
alpha-L-Fucopyranose <=> beta-L-Fucopyranose (R10764, EC 5.1.3.29). Catalysed by L-fucose mutarotase: fucU (SEEB0189_005235).
D-Mannitol 1-phosphate <=> D-Fructose 6-phosphate. D-Mannitol 1-phosphate + NAD+ <=> D-Fructose 6-phosphate + NADH + H+ (R00758, EC 1.1.1.17). Catalysed by mannitol-1-phosphate 5-dehydrogenase: SEEB0189_001435.
D-Mannitol 1-phosphate <=> Mannitol. D-Mannitol 1-phosphate + H2O <=> Mannitol + Orthophosphate (R02167, EC 3.1.3.22). Catalysed by mannitol-1-/sugar-/sorbitol-6-phosphatase: SEEB0189_007910; mannitol-1-/sugar-/sorbitol-6-/2-deoxyglucose-6-phosphatase: SEEB0189_012920.
Mannitol => D-Mannitol 1-phosphate. Protein N(pi)-phospho-L-histidine + Mannitol <=> Protein histidine + D-Mannitol 1-phosphate (R02704, EC 2.7.1.197). Catalysed by mannitol PTS system EIICBA or EIICB component: SEEB0189_001440.

Modules complete in this genome
GDP-L-Fuc biosynthesis, GDP-Man => GDP-L-Fuc (M01016)
GDP-Man biosynthesis, Fru-6P => GDP-Man (M01000)
